Ubiquinone and other terpenoid-quinone biosynthesis in Enterococcus mundtii
Subsystem of 53346.53 (emmamglass/Bacterial_Pathogens_GENRE_Database), a genome-scale metabolic model of Enterococcus mundtii. It holds 25 reactions and 21 genes.
The model file names no subsystems; reactions are grouped by the subsystem or pathway that their identifiers have in BiGG, VMH, KEGG or MetaCyc, so a group may be only a fragment of its pathway.
Gene identifiers with a prefix, such as emu:EMQU_0164, appear to be sequence matches in KEGG and can belong to other species.

- 2,3-Dimethyl-5-phytylquinol -> gamma-Tocopherol in the cytosol. R07502 (EC 5.5.1.24), encoded by emu:EMQU_0164.
- gamma-Tocopherol + S-Adenosyl-L-methionine -> Vitamin E + S-Adenosyl-homocysteine + H+ in the cytosol. S-adenosyl-L-methionine:gamma-tocopherol 5-O-methyltransferase (EC 2.1.1.95), encoded by rul:UC8_29360.
- 2-Octaprenyl-3-methyl-5-hydroxy-6-methoxy-1,4-benzoquinone + S-Adenosyl-L-methionine <-> Ubiquinone-8 + S-Adenosyl-homocysteine + 3 H+ in the cytosol. R05614 (EC 2.1.1.64), encoded by asx:CDL62_03125 or deh:cbdbA631 or eke:EK0264_10715.
- 2-Octaprenyl-6-hydroxyphenol + S-Adenosyl-L-methionine <-> 2-Octaprenyl-6-methoxyphenol + S-Adenosyl-homocysteine + H+ in the cytosol. S-Adenosyl-L-Methionine:3-(All-Trans-Octaprenyl)Benzene-1,2-Diol 2-O-Methyltransferase (EC 2.1.1.222), encoded by asx:CDL62_03125 or deh:cbdbA631 or eke:EK0264_10715.
- 3-Polyprenylcatechol + S-Adenosyl-L-methionine <-> 2-Polyprenyl-6-methoxyphenol + S-Adenosyl-homocysteine + H+ in the cytosol. S-Adenosyl-L-Methionine:3-Polyprenylcatechol 1-O-Methyltransferase; (EC 2.1.1.-, 2.1.1.222), encoded by asx:CDL62_03125 or deh:cbdbA631 or eke:EK0264_10715.
- 2-Polyprenyl-3-methyl-5-hydroxy-6-methoxy-1,4-benzoquinone + S-Adenosyl-L-methionine <-> S-Adenosyl-homocysteine + Q in the cytosol. R08781 (EC 2.1.1.114, 2.1.1.64), encoded by asx:CDL62_03125 or deh:cbdbA631 or eke:EK0264_10715.
- 2-Polyprenyl-6-methoxy-1,4-benzoquinone + S-Adenosyl-L-methionine <-> 2-Polyprenyl-3-methyl-6-methoxy-1,4-benzoquinone + S-Adenosyl-homocysteine + H+ in the cytosol. R08774 (EC 2.1.1.201), encoded by mev:Metev_0759 or efc:EFAU004_02307.
- S-Adenosyl-L-methionine + 2dmmq7 <-> S-Adenosyl-homocysteine + H+ + mql7 in the cytosol. S-Adenosyl-L-Methione:Demethylmenaquinone Methyltransferase (EC 2.1.1.163), encoded by mev:Metev_0759 or efc:EFAU004_02307.
- Demethylmenaquinol + S-Adenosyl-L-methionine <-> S-Adenosyl-homocysteine + H+ + Menaquinol in the cytosol. S-adenosyl-L-methione:demethylmenaquinol methyltransferase (EC 2.1.1.163), encoded by mev:Metev_0759 or efc:EFAU004_02307.
- mql7 + NADH + H+ <-> Menaquinol + NAD in the cytosol. Nadh:Menaquinone Oxidoreductase (EC 1.6.5.2), encoded by dgi:Desgi_2643 or pbv:AR543_09975 or cvi:CV_0290 or emu:EMQU_2779.
- 2-Methyl-6-phytylquinol -> delta-Tocopherol in the cytosol. R07503, encoded by emu:EMQU_0164.
- delta-Tocopherol + S-Adenosyl-L-methionine -> beta-Tocopherol + S-Adenosyl-homocysteine + H+ in the cytosol. RXN-2562 (EC 2.1.1.95), encoded by rul:UC8_29360.
- 2-Octaprenyl-6-methoxy-1,4-benzoquinone + S-Adenosyl-L-methionine -> 2-Octaprenyl-3-methyl-6-methoxy-1,4-benzoquinone + S-Adenosyl-homocysteine + H+ in the cytosol. rxn03397_c (EC 2.1.1.201), encoded by mev:Metev_0759 or efc:EFAU004_02307.
- 4-Hydroxybenzoyl-CoA + H2O -> 4-Hydroxybenzoate + CoA + H+ in the cytosol. 4-Hydroxybenzoyl-CoA hydrolase (EC 3.1.2.23), encoded by pcq:PcP3B5_17220.
- Chorismate <-> Isochorismate in the cytosol. Menf (EC 5.4.4.2, 5.4.99.6), encoded by emu:EMQU_1439.
- Isochorismate + 2-Oxoglutarate + H+ -> CO2 + 2-Succinyl-5-enolpyruvyl-6-hydroxy-3-cyclohexene-1-carboxylate in the cytosol. Sephchc Synthase (EC 2.2.1.9), encoded by emu:EMQU_1438.
- 2-Succinyl-5-enolpyruvyl-6-hydroxy-3-cyclohexene-1-carboxylate -> Pyruvate + SHCHC in the cytosol. 5-Enolpyruvoyl-6-Hydroxy-2-Succinylcyclohex-3-Ene-1-Carboxylate Pyruvate-Lyase [(1R,6R)-6-Hydroxy-2-Succinylcyclohexa-2,4-Diene-1-Carboxylate-Forming] (EC 4.2.99.20), encoded by emu:EMQU_1437.
- SHCHC -> Succinylbenzoate + H2O in the cytosol. (1R,6R)-6-hydroxy-2-succinylcyclohexa-2,4-diene-1-carboxylate hydrolyase (2-succinylbenzoate-forming) (EC 4.2.1.113), encoded by emu:EMQU_1436.
- Succinylbenzoate + ATP + CoA -> Succinylbenzoyl-CoA + PPi + AMP + H+ in the cytosol. O-Succinylbenzoate:CoA ligase (AMP-forming) (EC 6.2.1.26), encoded by emu:EMQU_1440.
- H+ + Succinylbenzoyl-CoA <-> H2O + 1,4-Dihydroxy-2-naphthoyl-CoA in the cytosol. Naphthoate Synthase (EC 4.1.3.36), encoded by emu:EMQU_1441.
- 1,4-Dihydroxy-2-naphthoyl-CoA + H2O -> CoA + H+ + 1-4-Dihydroxy-2-naphthoate in the cytosol. 1,4-dihydroxy-2-naphthoyl-CoA hydrolase (EC 3.1.2.28), encoded by emu:EMQU_1451.
- 1-4-Dihydroxy-2-naphthoate + Phytyl diphosphate -> Demethylphylloquinone + CO2 + PPi + 2 H+ in the cytosol. rxn04673 (EC 2.5.1.-), encoded by emu:EMQU_2846.
- S-Adenosyl-L-methionine + Demethylphylloquinone -> S-Adenosyl-homocysteine + H+ + Vitamin K1 in the cytosol. rxn04674 (EC 2.1.1.163), encoded by mev:Metev_0759 or efc:EFAU004_02307.
- Vitamin K1 + AH2 <-> Phytonadiol + A in the cytosol. Nadh:Phylloquinone Oxidoreductase (EC 1.6.5.2), encoded by dgi:Desgi_2643 or pbv:AR543_09975 or cvi:CV_0290 or emu:EMQU_2779.
- 2-Oxoglutarate + L-Tyrosine <-> L-Glutamate + p-hydroxyphenylpyruvate in the cytosol. Tyrosine Transaminase (EC 2.6.1.1, 2.6.1.5, 2.6.1.57), encoded by mdv:C5Q96_00430.

Genes: emu:EMQU_1436, emu:EMQU_1440, rul:UC8_29360, dgi:Desgi_2643, pbv:AR543_09975, cvi:CV_0290, emu:EMQU_2779, emu:EMQU_2846, emu:EMQU_1451, emu:EMQU_0164, asx:CDL62_03125, deh:cbdbA631, eke:EK0264_10715, mev:Metev_0759, efc:EFAU004_02307, emu:EMQU_1437, pcq:PcP3B5_17220, emu:EMQU_1438, emu:EMQU_1439, emu:EMQU_1441, mdv:C5Q96_00430